Path2Models BMID000000141340: Biosynthesis of unsaturated fatty acids
Organism: Corynebacterium glutamicum (strain R)
9 reactions and 8 genes.
The model assigns no subsystems; reactions are grouped by the KEGG pathway of their KEGG reaction, so a group may be only a fragment of its pathway. Arrows are two-way because the pipeline did not curate directions.

1. R07763 (MNXR192_i), EC 1.1.1.100
   H(+) + 3-Oxostearoyl-[acp] + NADPH ⇌ 3-Hydroxyoctadecanoyl-[acp] + NADP(+)  (intracellular)
   Genes: cgR_0838 or cgR_2297 or cgR_2332 or cgR_0950 or cgR_2406
   KEGG R07763

2. R07764 (MNXR148_i), EC 4.2.1.134
   H2O + (2E)-Octadecenoyl-[acp] ⇌ 3-Hydroxyoctadecanoyl-[acp]  (intracellular)
   Genes: cgR_0950 or cgR_2406
   KEGG R07764

3. R07759 (MNXR60504_i), EC 1.1.1.-, 1.1.1.211, 1.1.1.330
   H(+) + 3-oxooctadecanoyl-CoA(4-) + NADPH ⇌ 3-hydroxyoctadecanoyl-CoA(4-) + NADP(+)  (intracellular)
   Genes: cgR_0838 or cgR_2297 or cgR_2332
   KEGG R07759

4. R07760 (MNXR55317_i), EC 4.2.1.-, 4.2.1.134, 4.2.1.17, 4.2.1.74
   H2O + trans-2-octadecenoyl-CoA(4-) ⇌ 3-hydroxyoctadecanoyl-CoA(4-)  (intracellular)
   KEGG R07760

5. R07762 (MNXR36453_i), EC 2.3.1.179, 2.3.1.199, 2.3.1.41
   CO(2) + 3-Oxostearoyl-[acp] + holo-[acyl-carrier protein] ⇌ carboxyacetyl-[acyl-carrier protein] + palmitoyl-[acyl-carrier protein]  (intracellular)
   Genes: cgR_0950 or cgR_2406
   KEGG R07762

6. R07765 (MNXR1839_i), EC 1.3.1.93
   H(+) + NADH(2-) + (2E)-Octadecenoyl-[acp] ⇌ Octadecanoyl-[acyl-carrier protein] + NAD(+)  (intracellular)
   Genes: cgR_0950 or cgR_2406
   KEGG R07765

7. Stearoyl-CoA hydrolase (MNXR1990_i), EC 3.1.2.2, 3.1.2.20
   H2O + stearoyl-CoA(4-) ⇌ H(+) + CoA + stearate  (intracellular)
   Genes: cgR_1709
   KEGG R08174

8. Oleoyl-CoA hydrolase (MNXR1991_i), EC 3.1.2.-, 3.1.2.2, 3.1.2.20
   H2O + oleoyl-CoA(4-) ⇌ H(+) + CoA + oleate  (intracellular)
   Genes: cgR_1709
   KEGG R08176

9. Palmitoyl-CoA hydrolase (MNXR1988_i), EC 3.1.2.2, 3.1.2.22
   H2O + palmitoyl-CoA ⇌ H(+) + palmitate + CoA  (intracellular)
   Genes: cgR_1709 or cgR_0472 or cgR_2168
   KEGG R01274

Genes: cgR_0838, cgR_2297, cgR_2332, cgR_0950, cgR_2406, cgR_1709, cgR_0472, cgR_2168